Fatty acid synthesis in Silanimonas lenta DSM 16282
Subsystem of AGORA 1.03 Silanimonas lenta DSM 16282, a genome-scale metabolic model of Silanimonas lenta DSM 16282. It holds 146 reactions and 16 genes.

1. 2-methylpropionyl-ACPmalonyl-[acyl-carrier-protein] C-acyltransferase (decarboxylating) (3OAS2M3)
   2-methylpropionyl-ACP,isobutyryl-ACP + H+ + Malonyl-[acyl-carrier protein] -> 4-methyl-3-oxo-pentanoyl-ACP + acyl carrier protein + CO2  (cytosol)
   Genes: g.207277.CDS.984 and g.207277.CDS.1444

2. 4-methyl-3-oxo-pentanoyl-ACPNADP+ oxidoreductase (3OAR4M5)
   4-methyl-3-oxo-pentanoyl-ACP + H+ + NADPH <-> 4-methyl-3-hydroxy-pentanoyl-ACP + NADP+  (cytosol)
   Genes: g.207277.CDS.80 or g.207277.CDS.1805 or g.207277.CDS.167 or g.207277.CDS.1837

3. 4-methyl-3-hydroxy-pentanoyl-ACP hydro-lyase (3HAD4M5)
   4-methyl-3-hydroxy-pentanoyl-ACP -> 4-methyl-trans-pent-2-enoyl-ACP + H2O  (cytosol)
   Genes: g.207277.CDS.1442

4. 4-methyl-trans-pent-2-enoyl-ACPNAD+ oxidoreductase (A-specific) (EAR4M5x)
   4-methyl-trans-pent-2-enoyl-ACP + H+ + NADH -> 4-methyl-pentanoyl-ACP + NAD+  (cytosol)
   Genes: g.207277.CDS.1232

5. 4-methyl-pentanoyl-ACPmalonyl-[acyl-carrier-protein] C-acyltransferase (decarboxylating) (3OAS4M5)
   4-methyl-pentanoyl-ACP + H+ + Malonyl-[acyl-carrier protein] -> 6-methyl-3-oxo-heptanoyl-ACP + acyl carrier protein + CO2  (cytosol)
   Genes: g.207277.CDS.984 and g.207277.CDS.1444

6. 6-methyl-3-oxo-heptanoyl-ACPNADP+ oxidoreductase (3OAR6M7)
   6-methyl-3-oxo-heptanoyl-ACP + H+ + NADPH <-> 6-methyl-3-hydroxy-heptanoyl-ACP + NADP+  (cytosol)
   Genes: g.207277.CDS.1837 or g.207277.CDS.167 or g.207277.CDS.1805 or g.207277.CDS.80

7. 6-methyl-3-hydroxy-heptanoyl-ACP hydro-lyase (3HAD6M7)
   6-methyl-3-hydroxy-heptanoyl-ACP -> 6-methyl-trans-hept-2-enoyl-ACP + H2O  (cytosol)
   Genes: g.207277.CDS.1442

8. 6-methyl-trans-hept-2-enoyl-ACPNAD+ oxidoreductase (A-specific) (EAR6M7x)
   6-methyl-trans-hept-2-enoyl-ACP + H+ + NADH -> 6-methyl-heptanoyl-ACP + NAD+  (cytosol)
   Genes: g.207277.CDS.1232

9. 6-methyl-heptanoyl-ACPmalonyl-[acyl-carrier-protein] C-acyltransferase (decarboxylating) (3OAS6M7)
   6-methyl-heptanoyl-ACP + H+ + Malonyl-[acyl-carrier protein] -> 8-methyl-3-oxo-nonanoyl-ACP + acyl carrier protein + CO2  (cytosol)
   Genes: g.207277.CDS.984 and g.207277.CDS.1444

10. 8-methyl-3-oxo-nonanoyl-ACPNADP+ oxidoreductase (3OAR8M9)
   8-methyl-3-oxo-nonanoyl-ACP + H+ + NADPH <-> 8-methyl-3-hydroxy-nonanoyl-ACP + NADP+  (cytosol)
   Genes: g.207277.CDS.80 or g.207277.CDS.1805 or g.207277.CDS.167 or g.207277.CDS.1837

11. 8-methyl-3-hydroxy-nonanoyl-ACP hydro-lyase (3HAD8M9)
   8-methyl-3-hydroxy-nonanoyl-ACP -> 8-methyl-trans-non-2-enoyl-ACP + H2O  (cytosol)
   Genes: g.207277.CDS.1442

12. 8-methyl-trans-non-2-enoyl-ACPNAD+ oxidoreductase (A-specific) (EAR8M9x)
   8-methyl-trans-non-2-enoyl-ACP + H+ + NADH -> 8-methyl-nonanoyl-ACP + NAD+  (cytosol)
   Genes: g.207277.CDS.1232

13. 8-methyl-nonanoyl-ACPmalonyl-[acyl-carrier-protein] C-acyltransferase (decarboxylating) (3OAS8M9)
   8-methyl-nonanoyl-ACP + H+ + Malonyl-[acyl-carrier protein] -> 10-methyl-3-oxo-undecanoyl-ACP + acyl carrier protein + CO2  (cytosol)
   Genes: g.207277.CDS.1444 and g.207277.CDS.984

14. 10-methyl-3-oxo-undecanoyl-ACPNADP+ oxidoreductase (3OAR10M11)
   10-methyl-3-oxo-undecanoyl-ACP + H+ + NADPH <-> 10-methyl-3-hydroxy-undecanoyl-ACP + NADP+  (cytosol)
   Genes: g.207277.CDS.1837 or g.207277.CDS.167 or g.207277.CDS.1805 or g.207277.CDS.80

15. 10-methyl-3-hydroxy-undecanoyl-ACP hydro-lyase (3HAD10M11)
   10-methyl-3-hydroxy-undecanoyl-ACP -> 10-methyl-trans-undec-2-enoyl-ACP + H2O  (cytosol)
   Genes: g.207277.CDS.1442

16. 10-methyl-trans-undec-2-enoyl-ACPNAD+ oxidoreductase (A-specific) (EAR10M11x)
   10-methyl-trans-undec-2-enoyl-ACP + H+ + NADH -> 10-methyl-undecanoyl-ACP + NAD+  (cytosol)
   Genes: g.207277.CDS.1232

17. 10-methyl-undecanoyl-ACPmalonyl-[acyl-carrier-protein] C-acyltransferase (decarboxylating) (3OAS10M11)
   10-methyl-undecanoyl-ACP + H+ + Malonyl-[acyl-carrier protein] -> 12-methyl-3-oxo-tridecanoyl-ACP + acyl carrier protein + CO2  (cytosol)
   Genes: g.207277.CDS.984 and g.207277.CDS.1444

18. 12-methyl-3-oxo-tridecanoyl-ACPNADP+ oxidoreductase (3OAR12M13)
   12-methyl-3-oxo-tridecanoyl-ACP + H+ + NADPH <-> 12-methyl-3-hydroxy-tridecanoyl-ACP + NADP+  (cytosol)
   Genes: g.207277.CDS.1805 or g.207277.CDS.167 or g.207277.CDS.80 or g.207277.CDS.1837

19. 12-methyl-3-hydroxy-tridecanoyl-ACP hydro-lyase (3HAD12M13)
   12-methyl-3-hydroxy-tridecanoyl-ACP -> 12-methyl-trans-tridec-2-enoyl-ACP + H2O  (cytosol)
   Genes: g.207277.CDS.1442

20. 12-methyl-trans-tridec-2-enoyl-ACPNAD+ oxidoreductase (A-specific) (EAR12M13x)
   12-methyl-trans-tridec-2-enoyl-ACP + H+ + NADH -> 12-methyl-tridecanoyl-ACP + NAD+  (cytosol)
   Genes: g.207277.CDS.1232

21. 12-methyl-tridecanoyl-ACPmalonyl-[acyl-carrier-protein] C-acyltransferase (decarboxylating) (3OAS12M13)
   12-methyl-tridecanoyl-ACP + H+ + Malonyl-[acyl-carrier protein] -> 14-methyl-3-oxo-pentadecanoyl-ACP + acyl carrier protein + CO2  (cytosol)
   Genes: g.207277.CDS.984 and g.207277.CDS.1444

22. 14-methyl-3-oxo-pentadecanoyl-ACPNADP+ oxidoreductase (3OAR14M15)
   14-methyl-3-oxo-pentadecanoyl-ACP + H+ + NADPH <-> 14-methyl-3-hydroxy-pentadecanoyl-ACP + NADP+  (cytosol)
   Genes: g.207277.CDS.1837 or g.207277.CDS.1805 or g.207277.CDS.167 or g.207277.CDS.80

23. 14-methyl-3-hydroxy-pentadecanoyl-ACP hydro-lyase (3HAD14M15)
   14-methyl-3-hydroxy-pentadecanoyl-ACP -> 14-methyl-trans-pentadec-2-enoyl-ACP + H2O  (cytosol)
   Genes: g.207277.CDS.1442

24. 14-methyl-trans-pentadec-2-enoyl-ACPNAD+ oxidoreductase (A-specific) (EAR14M15x)
   14-methyl-trans-pentadec-2-enoyl-ACP + H+ + NADH -> 14-methyl-pentadecanoyl-ACP + NAD+  (cytosol)
   Genes: g.207277.CDS.1232

25. acyl-[acyl-carrier-protein] synthetase  (n-C18:0) (AACPS6), EC 6.2.1.20
   acyl carrier protein + ATP + octadecanoate (n-C18:0) -> AMP + Octadecanoyl-ACP (n-C18:0ACP) + Diphosphate  (cytosol)

26. acyl-[acyl-carrier-protein] synthetase  (n-C12:0) (AACPS7), EC 6.2.1.
   acyl carrier protein + ATP + laurate -> AMP + Dodecanoyl-ACP (n-C12:0ACP) + Diphosphate  (cytosol)

27. 3-oxoacyl-[acyl-carrier-protein] synthase (n-C14:0) (3OAS140), EC 2.3.1.86
   Dodecanoyl-ACP (n-C12:0ACP) + H+ + Malonyl-[acyl-carrier protein] -> 3-Oxotetradecanoyl-[acyl-carrier protein] + acyl carrier protein + CO2  (cytosol)
   Genes: g.207277.CDS.1444 and g.207277.CDS.984

28. 3-oxoacyl-[acyl-carrier-protein] reductase (n-C14:0) (3OAR140), EC 1.1.1.100, 2.3.1.-, 2.3.1.85
   3-Oxotetradecanoyl-[acyl-carrier protein] + H+ + NADPH <-> (R)-3-Hydroxytetradecanoyl-[acyl-carrier protein] + NADP+  (cytosol)
   Genes: g.207277.CDS.1837 or g.207277.CDS.1805 or g.207277.CDS.167 or g.207277.CDS.80

29. 3-hydroxyacyl-[acyl-carrier-protein] dehydratase (n-C14:0) (3HAD140), EC 2.3.1.-, 2.3.1.85, 2.3.1.86
   (R)-3-Hydroxytetradecanoyl-[acyl-carrier protein] -> H2O + trans-Tetradec-2-enoyl-[acyl-carrier protein]  (cytosol)
   Genes: g.207277.CDS.1442

30. enoyl-[acyl-carrier-protein] reductase (NADH) (n-C14:0) (EAR140x), EC 2.3.1.-
   H+ + NADH + trans-Tetradec-2-enoyl-[acyl-carrier protein] -> Myristoyl-ACP (n-C14:0ACP) + NAD+  (cytosol)
   Genes: g.207277.CDS.1232

31. 3-oxoacyl-[acyl-carrier-protein] synthase (n-C16:0) (3OAS160), EC 2.3.1.86
   H+ + Malonyl-[acyl-carrier protein] + Myristoyl-ACP (n-C14:0ACP) -> 3-Oxohexadecanoyl-[acyl-carrier protein] + acyl carrier protein + CO2  (cytosol)
   Genes: g.207277.CDS.1444 and g.207277.CDS.984

32. 3-oxoacyl-[acyl-carrier-protein] reductase (n-C16:0) (3OAR160), EC 1.1.1.100, 2.3.1.-, 2.3.1.85
   3-Oxohexadecanoyl-[acyl-carrier protein] + H+ + NADPH <-> R-3-hydroxypalmitoyl-[acyl-carrier protein] + NADP+  (cytosol)
   Genes: g.207277.CDS.167 or g.207277.CDS.1805 or g.207277.CDS.80 or g.207277.CDS.1837

33. 3-hydroxyacyl-[acyl-carrier-protein] dehydratase (n-C16:0) (3HAD160), EC 2.3.1.-, 2.3.1.85, 2.3.1.86
   R-3-hydroxypalmitoyl-[acyl-carrier protein] -> H2O + trans-Hexadec-2-enoyl-[acyl-carrier protein]  (cytosol)
   Genes: g.207277.CDS.1442

34. enoyl-[acyl-carrier-protein] reductase (NADH) (n-C16:0) (EAR160x), EC 1.3.1.9
   H+ + NADH + trans-Hexadec-2-enoyl-[acyl-carrier protein] -> NAD+ + Palmitoyl-ACP (n-C16:0ACP)  (cytosol)
   Genes: g.207277.CDS.1232

35. 3-oxoacyl-[acyl-carrier-protein] synthase (n-C18:0) (3OAS180), EC 2.3.1.41
   H+ + Malonyl-[acyl-carrier protein] + Palmitoyl-ACP (n-C16:0ACP) -> 3-Oxooctadecanoyl-[acyl-carrier protein] + acyl carrier protein + CO2  (cytosol)
   Genes: g.207277.CDS.984 and g.207277.CDS.1444

36. 3-oxoacyl-[acyl-carrier-protein] reductase (n-C18:0) (3OAR180), EC 1.1.1.100
   3-Oxooctadecanoyl-[acyl-carrier protein] + H+ + NADPH <-> (R)-3-Hydroxyoctadecanoyl-[acyl-carrier protein] + NADP+  (cytosol)
   Genes: g.207277.CDS.1837 or g.207277.CDS.1805 or g.207277.CDS.167 or g.207277.CDS.80

37. 3-hydroxyacyl-[acyl-carrier-protein] dehydratase (n-C18:0) (3HAD180), EC 2.3.1.-, 4.2.1.-, 4.2.1.61
   (R)-3-Hydroxyoctadecanoyl-[acyl-carrier protein] -> H2O + trans-octadec-2-enoyl-[acyl-carrier protein]  (cytosol)
   Genes: g.207277.CDS.1442

38. enoyl-[acyl-carrier-protein] reductase (NADH) (n-C18:0) (EAR180x), EC 1.3.1.9
   H+ + NADH + trans-octadec-2-enoyl-[acyl-carrier protein] -> NAD+ + Octadecanoyl-ACP (n-C18:0ACP)  (cytosol)
   Genes: g.207277.CDS.1232

39. 3-hydroxy-palmetoyl-ACP synthesis (KAS_HP)
   2 H+ + Malonyl-[acyl-carrier protein] + Myristoyl-ACP (n-C14:0ACP) + NADPH -> R-3-hydroxypalmitoyl-[acyl-carrier protein] + acyl carrier protein + CO2 + NADP+  (cytosol)

40. 3-hydroxy-myristoyl-ACP synthesis (KAS16)
   Dodecanoyl-ACP (n-C12:0ACP) + 2 H+ + Malonyl-[acyl-carrier protein] + NADPH -> (R)-3-Hydroxytetradecanoyl-[acyl-carrier protein] + acyl carrier protein + CO2 + NADP+  (cytosol)

41. 3-methylbutanoyl-ACPmalonyl-[acyl-carrier-protein] C-acyltransferase (decarboxylating) (3OAS3M4)
   3-methylbutanoyl-ACP,isovaleryl-ACP + H+ + Malonyl-[acyl-carrier protein] -> 5-methyl-3-oxo-hexanoyl-ACP + acyl carrier protein + CO2  (cytosol)
   Genes: g.207277.CDS.984 and g.207277.CDS.1444

42. 5-methyl-3-oxo-hexanoyl-ACPNADP+ oxidoreductase (3OAR5M6)
   5-methyl-3-oxo-hexanoyl-ACP + H+ + NADPH <-> 5-methyl-3-hydroxy-hexanoyl-ACP + NADP+  (cytosol)
   Genes: g.207277.CDS.1805 or g.207277.CDS.167 or g.207277.CDS.80 or g.207277.CDS.1837

43. 5-methyl-3-hydroxy-hexanoyl-ACP hydro-lyase (3HAD5M6)
   5-methyl-3-hydroxy-hexanoyl-ACP -> 5-methyl-trans-hex-2-enoyl-ACP + H2O  (cytosol)
   Genes: g.207277.CDS.1442

44. 5-methyl-trans-hex-2-enoyl-ACPNAD+ oxidoreductase (A-specific) (EAR5M6x)
   5-methyl-trans-hex-2-enoyl-ACP + H+ + NADH -> 5-methyl-hexanoyl-ACP + NAD+  (cytosol)
   Genes: g.207277.CDS.1232

45. 5-methyl-hexanoyl-ACPmalonyl-[acyl-carrier-protein] C-acyltransferase (decarboxylating) (3OAS5M6)
   5-methyl-hexanoyl-ACP + H+ + Malonyl-[acyl-carrier protein] -> 7-methyl-3-oxo-octanoyl-ACP + acyl carrier protein + CO2  (cytosol)
   Genes: g.207277.CDS.984 and g.207277.CDS.1444

46. 7-methyl-3-oxo-octanoyl-ACPNADP+ oxidoreductase (3OAR7M8)
   7-methyl-3-oxo-octanoyl-ACP + H+ + NADPH <-> 7-methyl-3-hydroxy-octanoyl-ACP + NADP+  (cytosol)
   Genes: g.207277.CDS.167 or g.207277.CDS.1805 or g.207277.CDS.80 or g.207277.CDS.1837

47. 7-methyl-3-hydroxy-octanoyl-ACP hydro-lyase (3HAD7M8)
   7-methyl-3-hydroxy-octanoyl-ACP -> 7-methyl-trans-oct-2-enoyl-ACP + H2O  (cytosol)
   Genes: g.207277.CDS.1442

48. 7-methyl-trans-oct-2-enoyl-ACPNAD+ oxidoreductase (A-specific) (EAR7M8x)
   7-methyl-trans-oct-2-enoyl-ACP + H+ + NADH -> 7-methyl-octanoyl-ACP + NAD+  (cytosol)
   Genes: g.207277.CDS.1232

49. 7-methyl-octanoyl-ACPmalonyl-[acyl-carrier-protein] C-acyltransferase (decarboxylating) (3OAS7M8)
   7-methyl-octanoyl-ACP + H+ + Malonyl-[acyl-carrier protein] -> 9-methyl-3-oxo-decanoyl-ACP + acyl carrier protein + CO2  (cytosol)
   Genes: g.207277.CDS.1444 and g.207277.CDS.984

50. 9-methyl-3-oxo-decanoyl-ACPNADP+ oxidoreductase (3OAR9M10)
   9-methyl-3-oxo-decanoyl-ACP + H+ + NADPH <-> 9-methyl-3-hydroxy-decanoyl-ACP + NADP+  (cytosol)
   Genes: g.207277.CDS.1837 or g.207277.CDS.80 or g.207277.CDS.167 or g.207277.CDS.1805

51. 9-methyl-3-hydroxy-decanoyl-ACP hydro-lyase (3HAD9M10)
   9-methyl-3-hydroxy-decanoyl-ACP -> 9-methyl-trans-dec-2-enoyl-ACP + H2O  (cytosol)
   Genes: g.207277.CDS.1442

52. 9-methyl-trans-dec-2-enoyl-ACPNAD+ oxidoreductase (A-specific) (EAR9M10x)
   9-methyl-trans-dec-2-enoyl-ACP + H+ + NADH -> 9-methyl-decanoyl-ACP + NAD+  (cytosol)
   Genes: g.207277.CDS.1232

53. 9-methyl-decanoyl-ACPmalonyl-[acyl-carrier-protein] C-acyltransferase (decarboxylating) (3OAS9M10)
   9-methyl-decanoyl-ACP + H+ + Malonyl-[acyl-carrier protein] -> 11-methyl-3-oxo-dodecanoyl-ACP + acyl carrier protein + CO2  (cytosol)
   Genes: g.207277.CDS.1444 and g.207277.CDS.984

54. 11-methyl-3-oxo-dodecanoyl-ACPNADP+ oxidoreductase (3OAR11M12)
   11-methyl-3-oxo-dodecanoyl-ACP + H+ + NADPH <-> 11-methyl-3-hydroxy-dodecanoyl-ACP + NADP+  (cytosol)
   Genes: g.207277.CDS.80 or g.207277.CDS.1805 or g.207277.CDS.167 or g.207277.CDS.1837

55. 11-methyl-3-hydroxy-dodecanoyl-ACP hydro-lyase (3HAD11M12)
   11-methyl-3-hydroxy-dodecanoyl-ACP -> 11-methyl-trans-dodec-2-enoyl-ACP + H2O  (cytosol)
   Genes: g.207277.CDS.1442

56. 11-methyl-trans-dodec-2-enoyl-ACPNAD+ oxidoreductase (A-specific) (EAR11M12x)
   11-methyl-trans-dodec-2-enoyl-ACP + H+ + NADH -> 11-methyl-dodecanoyl-ACP + NAD+  (cytosol)
   Genes: g.207277.CDS.1232

57. 11-methyl-dodecanoyl-ACPmalonyl-[acyl-carrier-protein] C-acyltransferase (decarboxylating) (3OAS11M12)
   11-methyl-dodecanoyl-ACP + H+ + Malonyl-[acyl-carrier protein] -> 13-methyl-3-oxo-tetra-decanoyl-ACP + acyl carrier protein + CO2  (cytosol)
   Genes: g.207277.CDS.984 and g.207277.CDS.1444

58. 13-methyl-3-oxo-tetra-decanoyl-ACPNADP+ oxidoreductase (3OAR13M14)
   13-methyl-3-oxo-tetra-decanoyl-ACP + H+ + NADPH <-> 13-methyl-3-hydroxy-tetra-decanoyl-ACP + NADP+  (cytosol)
   Genes: g.207277.CDS.80 or g.207277.CDS.1805 or g.207277.CDS.167 or g.207277.CDS.1837

59. 13-methyl-3-hydroxy-tetra-decanoyl-ACP hydro-lyase (3HAD13M14)
   13-methyl-3-hydroxy-tetra-decanoyl-ACP -> 13-methyl-trans-tetra-dec-2-enoyl-ACP + H2O  (cytosol)
   Genes: g.207277.CDS.1442

60. 13-methyl-trans-tetra-dec-2-enoyl-ACPNAD+ oxidoreductase (A-specific) (EAR13M14x)
   13-methyl-trans-tetra-dec-2-enoyl-ACP + H+ + NADH -> 13-methyl-tetra-decanoyl-ACP + NAD+  (cytosol)
   Genes: g.207277.CDS.1232

61. 13-methyl-tetra-decanoyl-ACPmalonyl-[acyl-carrier-protein] C-acyltransferase (decarboxylating) (3OAS13M14)
   13-methyl-tetra-decanoyl-ACP + H+ + Malonyl-[acyl-carrier protein] -> 15-methyl-3-oxo-hexa-decanoyl-ACP + acyl carrier protein + CO2  (cytosol)
   Genes: g.207277.CDS.984 and g.207277.CDS.1444

62. 15-methyl-3-oxo-hexa-decanoyl-ACPNADP+ oxidoreductase (3OAR15M16)
   15-methyl-3-oxo-hexa-decanoyl-ACP + H+ + NADPH <-> 15-methyl-3-hydroxy-hexa-decanoyl-ACP + NADP+  (cytosol)
   Genes: g.207277.CDS.1837 or g.207277.CDS.167 or g.207277.CDS.1805 or g.207277.CDS.80

63. 15-methyl-3-hydroxy-hexa-decanoyl-ACP hydro-lyase (3HAD15M16)
   15-methyl-3-hydroxy-hexa-decanoyl-ACP -> 15-methyl-trans-hexa-dec-2-enoyl-ACP + H2O  (cytosol)
   Genes: g.207277.CDS.1442

64. 15-methyl-trans-hexa-dec-2-enoyl-ACPNAD+ oxidoreductase (A-specific) (EAR15M16x)
   15-methyl-trans-hexa-dec-2-enoyl-ACP + H+ + NADH -> 15-methyl-hexa-decanoyl-ACP + NAD+  (cytosol)
   Genes: g.207277.CDS.1232

65. 4-methyl-3-oxo-hexanoyl-ACPmalonyl-[acyl-carrier-protein] C-acyltransferase (decarboxylating) (3OAS4M3O6)
   2-methylbutanoyl-ACP,2-methylbutyryl-ACP + H+ + Malonyl-[acyl-carrier protein] -> 4-methyl-3-oxo-hexanoyl-ACP + acyl carrier protein + CO2  (cytosol)
   Genes: g.207277.CDS.984 and g.207277.CDS.1444

66. 4-methyl-3-oxo-hexanoyl-ACPNADP+ oxidoreductase (3OAR4M6)
   4-methyl-3-oxo-hexanoyl-ACP + H+ + NADPH <-> 4-methyl-3-hydroxy-hexanoyl-ACP + NADP+  (cytosol)
   Genes: g.207277.CDS.80 or g.207277.CDS.167 or g.207277.CDS.1805 or g.207277.CDS.1837

67. 4-methyl-3-hydroxy-hexanoyl-ACP hydro-lyase (3HAD4M6)
   4-methyl-3-hydroxy-hexanoyl-ACP -> 4-methyl-trans-hex-2-enoyl-ACP + H2O  (cytosol)
   Genes: g.207277.CDS.1442

68. 4-methyl-trans-hex-2-enoyl-ACPNAD+ oxidoreductase (A-specific) (EAR4M6x)
   4-methyl-trans-hex-2-enoyl-ACP + H+ + NADH -> 4-methyl-hexanoyl-ACP + NAD+  (cytosol)
   Genes: g.207277.CDS.1232

69. 4-methyl-hexanoyl-ACPmalonyl-[acyl-carrier-protein] C-acyltransferase (decarboxylating) (3OAS4M6)
   4-methyl-hexanoyl-ACP + H+ + Malonyl-[acyl-carrier protein] -> 6-methyl-3-oxo-octanoyl-ACP + acyl carrier protein + CO2  (cytosol)
   Genes: g.207277.CDS.1444 and g.207277.CDS.984

70. 6-methyl-3-oxo-octanoyl-ACPNADP+ oxidoreductase (3OAR6M8)
   6-methyl-3-oxo-octanoyl-ACP + H+ + NADPH <-> 6-methyl-3-hydroxy-octanoyl-ACP + NADP+  (cytosol)
   Genes: g.207277.CDS.1837 or g.207277.CDS.80 or g.207277.CDS.1805 or g.207277.CDS.167

71. 6-methyl-3-hydroxy-octanoyl-ACP hydro-lyase (3HAD6M8)
   6-methyl-3-hydroxy-octanoyl-ACP -> 6-methyl-trans-oct-2-enoyl-ACP + H2O  (cytosol)
   Genes: g.207277.CDS.1442

72. 6-methyl-trans-oct-2-enoyl-ACPNAD+ oxidoreductase (A-specific) (EAR6M8x)
   6-methyl-trans-oct-2-enoyl-ACP + H+ + NADH -> 6-methyl-octanoyl-ACP + NAD+  (cytosol)
   Genes: g.207277.CDS.1232

73. 6-methyl-octanoyl-ACPmalonyl-[acyl-carrier-protein] C-acyltransferase (decarboxylating) (3OAS6M8)
   6-methyl-octanoyl-ACP + H+ + Malonyl-[acyl-carrier protein] -> 8-methyl-3-oxo-decanoyl-ACP + acyl carrier protein + CO2  (cytosol)
   Genes: g.207277.CDS.1444 and g.207277.CDS.984

74. 8-methyl-3-oxo-decanoyl-ACPNADP+ oxidoreductase (3OAR8M10)
   8-methyl-3-oxo-decanoyl-ACP + H+ + NADPH <-> 8-methyl-3-hydroxy-decanoyl-ACP + NADP+  (cytosol)
   Genes: g.207277.CDS.80 or g.207277.CDS.1805 or g.207277.CDS.167 or g.207277.CDS.1837

75. 8-methyl-3-hydroxy-decanoyl-ACP hydro-lyase (3HAD8M10)
   8-methyl-3-hydroxy-decanoyl-ACP -> 8-methyl-trans-dec-2-enoyl-ACP + H2O  (cytosol)
   Genes: g.207277.CDS.1442

76. 8-methyl-trans-dec-2-enoyl-ACPNAD+ oxidoreductase (A-specific) (EAR8M10x)
   8-methyl-trans-dec-2-enoyl-ACP + H+ + NADH -> 8-methyl-decanoyl-ACP + NAD+  (cytosol)
   Genes: g.207277.CDS.1232

77. 8-methyl-decanoyl-ACPmalonyl-[acyl-carrier-protein] C-acyltransferase (decarboxylating) (3OAS8M10)
   8-methyl-decanoyl-ACP + H+ + Malonyl-[acyl-carrier protein] -> 10-methyl-3-oxo-dodecanoyl-ACP + acyl carrier protein + CO2  (cytosol)
   Genes: g.207277.CDS.1444 and g.207277.CDS.984

78. 10-methyl-3-oxo-dodecanoyl-ACPNADP+ oxidoreductase (3OAR10M12)
   10-methyl-3-oxo-dodecanoyl-ACP + H+ + NADPH <-> 10-methyl-3-hydroxy-dodecanoyl-ACP + NADP+  (cytosol)
   Genes: g.207277.CDS.1837 or g.207277.CDS.167 or g.207277.CDS.1805 or g.207277.CDS.80

79. 10-methyl-3-hydroxy-dodecanoyl-ACP hydro-lyase (3HAD10M12)
   10-methyl-3-hydroxy-dodecanoyl-ACP -> 10-methyl-trans-dodec-2-enoyl-ACP + H2O  (cytosol)
   Genes: g.207277.CDS.1442

80. 10-methyl-trans-dodec-2-enoyl-ACPNAD+ oxidoreductase (A-specific) (EAR10M12x)
   10-methyl-trans-dodec-2-enoyl-ACP + H+ + NADH -> 10-methyl-dodecanoyl-ACP + NAD+  (cytosol)
   Genes: g.207277.CDS.1232

81. 10-methyl-dodecanoyl-ACPmalonyl-[acyl-carrier-protein] C-acyltransferase (decarboxylating) (3OAS10M12)
   10-methyl-dodecanoyl-ACP + H+ + Malonyl-[acyl-carrier protein] -> 12-methyl-3-oxo-tetra-decanoyl-ACP + acyl carrier protein + CO2  (cytosol)
   Genes: g.207277.CDS.984 and g.207277.CDS.1444

82. 12-methyl-3-oxo-tetra-decanoyl-ACPNADP+ oxidoreductase (3OAR12M14)
   12-methyl-3-oxo-tetra-decanoyl-ACP + H+ + NADPH <-> 12-methyl-3-hydroxy-tetra-decanoyl-ACP + NADP+  (cytosol)
   Genes: g.207277.CDS.167 or g.207277.CDS.1805 or g.207277.CDS.80 or g.207277.CDS.1837

83. 12-methyl-3-hydroxy-tetra-decanoyl-ACP hydro-lyase (3HAD12M14)
   12-methyl-3-hydroxy-tetra-decanoyl-ACP -> 12-methyl-trans-tetra-dec-2-enoyl-ACP + H2O  (cytosol)
   Genes: g.207277.CDS.1442

84. 12-methyl-trans-tetra-dec-2-enoyl-ACPNAD+ oxidoreductase (A-specific) (EAR12M14x)
   12-methyl-trans-tetra-dec-2-enoyl-ACP + H+ + NADH -> 12-methyl-tetra-decanoyl-ACP + NAD+  (cytosol)
   Genes: g.207277.CDS.1232

85. 12-methyl-tetra-decanoyl-ACPmalonyl-[acyl-carrier-protein] C-acyltransferase (decarboxylating) (3OAS12M14)
   12-methyl-tetra-decanoyl-ACP + H+ + Malonyl-[acyl-carrier protein] -> 14-methyl-3-oxo-hexa-decanoyl-ACP + acyl carrier protein + CO2  (cytosol)
   Genes: g.207277.CDS.1444 and g.207277.CDS.984

86. 14-methyl-3-oxo-hexa-decanoyl-ACPNADP+ oxidoreductase (3OAR14M16)
   14-methyl-3-oxo-hexa-decanoyl-ACP + H+ + NADPH <-> 14-methyl-3-hydroxy-hexa-decanoyl-ACP + NADP+  (cytosol)
   Genes: g.207277.CDS.80 or g.207277.CDS.1805 or g.207277.CDS.167 or g.207277.CDS.1837

87. 14-methyl-3-hydroxy-hexa-decanoyl-ACP hydro-lyase (3HAD14M16)
   14-methyl-3-hydroxy-hexa-decanoyl-ACP -> 14-methyl-trans-hexa-dec-2-enoyl-ACP + H2O  (cytosol)
   Genes: g.207277.CDS.1442

88. 14-methyl-trans-hexa-dec-2-enoyl-ACPNAD+ oxidoreductase (A-specific) (EAR14M16x)
   14-methyl-trans-hexa-dec-2-enoyl-ACP + H+ + NADH -> 14-methyl-hexa-decanoyl-ACP + NAD+  (cytosol)
   Genes: g.207277.CDS.1232

89. enoyl-[acyl-carrier-protein] reductase (NADH) (n-C12:1) (EAR121x), EC 1.3.1.9
   H+ + NADH + trans-3-cis-5-dodecenoyl-[acyl-carrier protein] -> cis-dodec-5-enoyl-[acyl-carrier protein] (n-C12:1) + NAD+  (cytosol)

90. enoyl-[acyl-carrier-protein] reductase (NADH) (n-C14:1) (EAR141x), EC 1.3.1.9
   H+ + NADH + trans-3-cis-7-myristoleoyl-[acyl-carrier protein] -> NAD+ + cis-tetradec-7-enoyl-[acyl-carrier protein] (n-C14:1)  (cytosol)

91. enoyl-[acyl-carrier-protein] reductase (NADH) (n-C16:1) (EAR161x), EC 1.3.1.9
   H+ + NADH + trans-3-cis-9-palmitoleoyl-[acyl-carrier protein] -> cis-hexadec-9-enoyl-[acyl-carrier protein] (n-C16:1) + NAD+  (cytosol)

92. enoyl-[acyl-carrier-protein] reductase (NADH) (n-C18:1) (EAR181x), EC 1.3.1.9
   H+ + NADH + trans-3-cis-11-vacceoyl-[acyl-carrier protein] -> NAD+ + cis-octadec-11-enoyl-[acyl-carrier protein] (n-C18:1)  (cytosol)

93. 3-hydroxyacyl-CoA dehydratase (3-hydroxyisobutyryl-CoA) (ECOAH12), EC 4.2.1.17
   2-Methylprop-2-enoyl-CoA + H2O -> (S)-3-Hydroxyisobutyryl-CoA  (cytosol)
   Genes: g.207277.CDS.829 or g.207277.CDS.1652 or g.207277.CDS.1570 or g.207277.CDS.846

94. 2-Methylprop-2-enoyl-CoA (2-Methylbut-2-enoyl-CoA) (ECOAH9)
   2-methylcrotonoyl-CoA(4-) + H2O <-> (2S,3S)-3-hydroxy-2-methylbutanoyl-CoA(4-)  (cytosol)
   Genes: g.207277.CDS.1570 or g.207277.CDS.846 or g.207277.CDS.1652 or g.207277.CDS.829

95. 3-hydroxyacyl-CoA dehydrogenase (2-Methylacetoacetyl-CoA) (HACD9), EC 1.1.1.178, 1.1.1.35
   (2S,3S)-3-hydroxy-2-methylbutanoyl-CoA(4-) + NAD+ <-> 2-methylacetoacetyl-CoA(4-) + H+ + NADH  (cytosol)
   Genes: ((g.207277.CDS.1652 or g.207277.CDS.829 or g.207277.CDS.1002) and unknown gene) or (g.207277.CDS.1652 or g.207277.CDS.1002 or g.207277.CDS.829)

96. fatty-acid--CoA ligase (tetradecanoate) (FACOAL140)
   ATP + CoA + tetradecanoate (n-C14:0) <-> AMP + Diphosphate + Tetradecanoyl-CoA (n-C14:0CoA)  (cytosol)
   Genes: g.207277.CDS.713

97. C160 Fatty Acid Activation (FACOAL160i)
   ATP + CoA + Hexadecanoate (n-C16:0) -> AMP + Palmitoyl-CoA (n-C16:0CoA) + Diphosphate  (cytosol)
   Genes: g.207277.CDS.713

98. Fatty-Acid- Coenzyme A Ligase (Hexadecenoate) (FACOAL161)
   ATP + CoA + Hexadecenoate (n-C16:1) <-> AMP + Hexadecenoyl-CoA (n-C16:1CoA) + Diphosphate  (cytosol)
   Genes: g.207277.CDS.713

99. C180 Fatty Acid Activation (FACOAL180i)
   ATP + CoA + octadecanoate (n-C18:0) -> AMP + Diphosphate + Stearoyl-CoA (n-C18:0CoA)  (cytosol)
   Genes: g.207277.CDS.713

100. C181 Fatty Acid Activation (FACOAL181i)
   ATP + CoA + octadecenoate (n-C18:1) -> AMP + Octadecenoyl-CoA (n-C18:1CoA) + Diphosphate  (cytosol)
   Genes: g.207277.CDS.713

101. fatty-acid--CoA ligase (ANTEISO15) (FACOALAI15)
   ATP + CoA + Fatty acid (Anteiso-C15:0) <-> fa4coa,Anteiso-C15:0 CoA Anteisopentadecanoyl-CoA + AMP + Diphosphate  (cytosol)
   Genes: g.207277.CDS.713

102. fatty-acid--CoA ligase (ANTEISO17) (FACOALAI17)
   ATP + CoA + Fatty acid (Anteiso-C17:0) <-> fa12coa,Anteiso-C17:0 CoA Anteisoheptadecanoyl-CoA + AMP + Diphosphate  (cytosol)
   Genes: g.207277.CDS.713

103. fatty-acid--CoA ligase (ISO14) (FACOALI14)
   ATP + CoA + Fatty acid (Iso-C14:0) <-> AMP + fa1coa,Iso-C14:0 CoA Isotetradecanoyl-CoA + Diphosphate  (cytosol)
   Genes: g.207277.CDS.713

104. fatty-acid--CoA ligase (ISO15) (FACOALI15)
   ATP + CoA + Fatty acid (Iso-C15:0) <-> AMP + fa3coa,Iso-C15:0 CoA Isopentadecanoyl-CoA + Diphosphate  (cytosol)
   Genes: g.207277.CDS.713

105. fatty-acid--CoA ligase (ISO16) (FACOALI16)
   ATP + CoA + Fatty acid (iso-C16:0) <-> AMP + fa6coa,Iso-C16:0 CoA Isohexadecanoyl-CoA + Diphosphate  (cytosol)
   Genes: g.207277.CDS.713

106. fatty-acid--CoA ligase (ISO17) (FACOALI17)
   ATP + CoA + Fatty acid (Iso-C17:0) <-> AMP + fa11coa, Iso-C17:0 CoA Isoheptadecanoyl-CoA + Diphosphate  (cytosol)
   Genes: g.207277.CDS.713

107. 3-hydroxyacyl-CoA dehydrogenase (acetoacetyl-CoA) (HACD1), EC 1.1.1.35
   Acetoacetyl-CoA + H+ + NADH <-> (S)-3-hydroxybutanoyl-CoA(4-) + NAD+  (cytosol)
   Genes: ((g.207277.CDS.829 or g.207277.CDS.1002 or g.207277.CDS.1652) and unknown gene) or (g.207277.CDS.1002 or g.207277.CDS.829 or g.207277.CDS.1652)

108. 3-hydroxyacyl-CoA dehydratase (3-hydroxybutanoyl-CoA) (ECOAH1), EC 4.2.1.150, 4.2.1.17, 4.2.1.55
   (S)-3-hydroxybutanoyl-CoA(4-) <-> crotonoyl-CoA(4-) + H2O  (cytosol)
   Genes: g.207277.CDS.1652 or g.207277.CDS.829 or g.207277.CDS.1570 or g.207277.CDS.846

109. 3-hydroxyacyl-CoA dehydrogenase (3-oxohexanoyl-CoA) (HACD2), EC 1.1.1.211, 1.1.1.35
   3-Oxohexanoyl-CoA + H+ + NADH <-> (S)-3-Hydroxyhexanoyl-CoA + NAD+  (cytosol)
   Genes: ((g.207277.CDS.1002 or g.207277.CDS.829 or g.207277.CDS.1652) and unknown gene) or (g.207277.CDS.1002 or g.207277.CDS.829 or g.207277.CDS.1652)

110. 3-hydroxyacyl-CoA dehydrogenase (3-oxooctanoyl-CoA) (HACD3), EC 1.1.1.211, 1.1.1.35
   3-Oxooctanoyl-CoA + H+ + NADH <-> (S)-3-Hydroxyoctanoyl-CoA + NAD+  (cytosol)
   Genes: ((g.207277.CDS.1652 or g.207277.CDS.829 or g.207277.CDS.1002) and unknown gene) or (g.207277.CDS.1652 or g.207277.CDS.1002 or g.207277.CDS.829)

111. 3-hydroxyacyl-CoA dehydratase (3-hydroxyoctanoyl-CoA) (ECOAH3), EC 4.2.1.17, 4.2.1.74
   (S)-3-Hydroxyoctanoyl-CoA <-> H2O + trans-Oct-2-enoyl-CoA  (cytosol)
   Genes: g.207277.CDS.1652 or g.207277.CDS.829 or g.207277.CDS.1570 or g.207277.CDS.846

112. acyl-CoA dehydrogenase (octanoyl-CoA), reversed (ACOAD3rev)
   H+ + NADH + trans-Oct-2-enoyl-CoA -> NAD+ + Octanoyl-CoA (n-C8:0CoA)  (cytosol)
   Genes: g.207277.CDS.1204

113. 3-hydroxyacyl-CoA dehydrogenase (3-oxodecanoyl-CoA) (HACD4), EC 1.1.1.211, 1.1.1.35
   3-Oxodecanoyl-CoA + H+ + NADH <-> (S)-3-Hydroxydecanoyl-CoA + NAD+  (cytosol)
   Genes: ((g.207277.CDS.1002 or g.207277.CDS.829 or g.207277.CDS.1652) and unknown gene) or (g.207277.CDS.1652 or g.207277.CDS.829 or g.207277.CDS.1002)

114. 3-hydroxyacyl-CoA dehydratase (3-hydroxydecanoyl-CoA) (ECOAH4), EC 4.2.1.17, 4.2.1.74
   (S)-3-Hydroxydecanoyl-CoA <-> trans-Dec-2-enoyl-CoA + H2O  (cytosol)
   Genes: g.207277.CDS.846 or g.207277.CDS.1570 or g.207277.CDS.1652 or g.207277.CDS.829

115. acyl-CoA dehydrogenase (decanoyl-CoA), reversed (ACOAD4rev)
   trans-Dec-2-enoyl-CoA + H+ + NADH -> Decanoyl-CoA (n-C10:0CoA) + NAD+  (cytosol)
   Genes: g.207277.CDS.1204

116. 3-hydroxyacyl-CoA dehydrogenase (3-oxododecanoyl-CoA) (HACD5), EC 1.1.1.211, 1.1.1.35
   3-Oxododecanoyl-CoA + H+ + NADH <-> (S)-3-Hydroxydodecanoyl-CoA + NAD+  (cytosol)
   Genes: (unknown gene and (g.207277.CDS.1652 or g.207277.CDS.829 or g.207277.CDS.1002)) or (g.207277.CDS.1652 or g.207277.CDS.1002 or g.207277.CDS.829)

117. 3-hydroxyacyl-CoA dehydratase (3-hydroxydodecanoyl-CoA) (ECOAH5), EC 4.2.1.17, 4.2.1.74
   (S)-3-Hydroxydodecanoyl-CoA <-> trans-Dodec-2-enoyl-CoA + H2O  (cytosol)
   Genes: g.207277.CDS.846 or g.207277.CDS.1570 or g.207277.CDS.1652 or g.207277.CDS.829

118. acyl-CoA dehydrogenase (dodecanoyl-CoA), reversed (ACOAD5rev)
   trans-Dodec-2-enoyl-CoA + H+ + NADH -> Dodecanoyl-CoA (n-C12:0CoA) + NAD+  (cytosol)
   Genes: g.207277.CDS.1204

119. 3-hydroxyacyl-CoA dehydrogenase (3-oxotetradecanoyl-CoA) (HACD6), EC 1.1.1.211, 1.1.1.35
   3-Oxotetradecanoyl-CoA + H+ + NADH <-> (S)-3-Hydroxytetradecanoyl-CoA + NAD+  (cytosol)
   Genes: ((g.207277.CDS.1652 or g.207277.CDS.829 or g.207277.CDS.1002) and unknown gene) or (g.207277.CDS.829 or g.207277.CDS.1002 or g.207277.CDS.1652)

120. 3-hydroxyacyl-CoA dehydratase (3-hydroxytetradecanoyl-CoA) (ECOAH6), EC 4.2.1.17, 4.2.1.74
   (S)-3-Hydroxytetradecanoyl-CoA <-> H2O + trans-Tetradec-2-enoyl-CoA  (cytosol)
   Genes: g.207277.CDS.1570 or g.207277.CDS.846 or g.207277.CDS.829 or g.207277.CDS.1652

121. acyl-CoA dehydrogenase (tetradecanoyl-CoA), reversed (ACOAD6rev)
   H+ + NADH + trans-Tetradec-2-enoyl-CoA -> NAD+ + Tetradecanoyl-CoA (n-C14:0CoA)  (cytosol)
   Genes: g.207277.CDS.1204

122. 3-hydroxyacyl-CoA dehydrogenase (3-oxohexadecanoyl-CoA) (HACD7), EC 1.1.1.211, 1.1.1.35
   3-oxopalmitoyl-CoA(4-) + H+ + NADH <-> (S)-3-Hydroxyhexadecanoyl-CoA + NAD+  (cytosol)
   Genes: ((g.207277.CDS.1652 or g.207277.CDS.1002 or g.207277.CDS.829) and unknown gene) or (g.207277.CDS.829 or g.207277.CDS.1002 or g.207277.CDS.1652)

123. 3-hydroxyacyl-CoA dehydratase (3-hydroxyhexadecanoyl-CoA) (ECOAH7), EC 4.2.1.17, 4.2.1.74
   (S)-3-Hydroxyhexadecanoyl-CoA <-> H2O + trans-Hexadec-2-enoyl-CoA  (cytosol)
   Genes: g.207277.CDS.846 or g.207277.CDS.1570 or g.207277.CDS.1652 or g.207277.CDS.829

124. acyl-CoA dehydrogenase (hexadecanoyl-CoA), irreversible (ACOAD7i)
   H+ + trans-Hexadec-2-enoyl-CoA + NADH -> NAD+ + Palmitoyl-CoA (n-C16:0CoA)  (cytosol)
   Genes: g.207277.CDS.1204

125. 3-hydroxyadipyl-CoA dehydrogenase (NADH) (HADPCOADH3), EC 1.1.1.157, 1.1.1.35
   (3S)-3-Hydroxyadipyl-CoA + NAD+ -> H+ + NADH + 3-Oxoadipyl-CoA  (cytosol)
   Genes: ((g.207277.CDS.1652 or g.207277.CDS.1002 or g.207277.CDS.829) and unknown gene) or (g.207277.CDS.1652 or g.207277.CDS.1002 or g.207277.CDS.829)

126. beta-ketoacyl-ACP synthase (KAS14), EC 2.3.1.-, 2.3.1.179, 2.3.1.180
   Acetyl-ACP + H+ + Malonyl-[acyl-carrier protein] -> acyl carrier protein + Acetoacetyl-ACP + CO2  (cytosol)
   Genes: g.207277.CDS.1444 and g.207277.CDS.984

127. 3-oxoacyl-[acyl-carrier-protein] reductase (n-C4:0) (3OAR40), EC 1.1.1.100
   Acetoacetyl-ACP + H+ + NADPH <-> (3R)-3-Hydroxyacyl-[acyl-carrier protein] + NADP+  (cytosol)
   Genes: g.207277.CDS.80 or g.207277.CDS.1805 or g.207277.CDS.167 or g.207277.CDS.1837

128. 3-hydroxyacyl-[acyl-carrier-protein] dehydratase (n-C4:0) (3HAD40), EC 4.2.1.58
   (3R)-3-Hydroxyacyl-[acyl-carrier protein] -> But-2-enoyl-[acyl-carrier protein] + H2O  (cytosol)
   Genes: g.207277.CDS.1442

129. enoyl-[acyl-carrier-protein] reductase (NADH) (n-C4:0) (EAR40x), EC 2.3.1.-
   But-2-enoyl-[acyl-carrier protein] + H+ + NADH -> Butyryl-ACP (n-C4:0ACP) + NAD+  (cytosol)
   Genes: g.207277.CDS.1232

130. 3-oxoacyl-[acyl-carrier-protein] synthase (n-C6:0) (3OAS60), EC 2.3.1.86
   Butyryl-ACP (n-C4:0ACP) + H+ + Malonyl-[acyl-carrier protein] -> 3-Oxohexanoyl-[acyl-carrier protein] + acyl carrier protein + CO2  (cytosol)
   Genes: g.207277.CDS.1444 and g.207277.CDS.984

131. 3-oxoacyl-[acyl-carrier-protein] reductase (n-C6:0) (3OAR60), EC 1.1.1.100, 2.3.1.-, 2.3.1.85
   3-Oxohexanoyl-[acyl-carrier protein] + H+ + NADPH <-> (R)-3-Hydroxyhexanoyl-[acyl-carrier protein] + NADP+  (cytosol)
   Genes: g.207277.CDS.1837 or g.207277.CDS.80 or g.207277.CDS.1805 or g.207277.CDS.167

132. 3-hydroxyacyl-[acyl-carrier-protein] dehydratase (n-C6:0) (3HAD60), EC 2.3.1.-, 2.3.1.85, 2.3.1.86
   (R)-3-Hydroxyhexanoyl-[acyl-carrier protein] -> H2O + trans-Hex-2-enoyl-[acyl-carrier protein]  (cytosol)
   Genes: g.207277.CDS.1442

133. enoyl-[acyl-carrier-protein] reductase (NADH) (n-C6:0) (EAR60x), EC 2.3.1.-
   H+ + NADH + trans-Hex-2-enoyl-[acyl-carrier protein] -> Hexanoyl-ACP (n-C6:0ACP) + NAD+  (cytosol)
   Genes: g.207277.CDS.1232

134. 3-oxoacyl-[acyl-carrier-protein] synthase (n-C8:0) (3OAS80), EC 2.3.1.86
   H+ + Hexanoyl-ACP (n-C6:0ACP) + Malonyl-[acyl-carrier protein] -> 3-Oxooctanoyl-[acyl-carrier protein] + acyl carrier protein + CO2  (cytosol)
   Genes: g.207277.CDS.984 and g.207277.CDS.1444

135. 3-oxoacyl-[acyl-carrier-protein] reductase (n-C8:0) (3OAR80), EC 1.1.1.100, 2.3.1.-, 2.3.1.85
   3-Oxooctanoyl-[acyl-carrier protein] + H+ + NADPH <-> (R)-3-Hydroxyoctanoyl-[acyl-carrier protein] + NADP+  (cytosol)
   Genes: g.207277.CDS.1837 or g.207277.CDS.80 or g.207277.CDS.167 or g.207277.CDS.1805

136. 3-hydroxyacyl-[acyl-carrier-protein] dehydratase (n-C8:0) (3HAD80), EC 2.3.1.-, 2.3.1.85, 2.3.1.86
   (R)-3-Hydroxyoctanoyl-[acyl-carrier protein] -> H2O + trans-Oct-2-enoyl-[acyl-carrier protein]  (cytosol)
   Genes: g.207277.CDS.1442

137. enoyl-[acyl-carrier-protein] reductase (NADH) (n-C8:0) (EAR80x), EC 2.3.1.-
   H+ + NADH + trans-Oct-2-enoyl-[acyl-carrier protein] -> NAD+ + Octanoyl-ACP (n-C8:0ACP)  (cytosol)
   Genes: g.207277.CDS.1232

138. 3-oxoacyl-[acyl-carrier-protein] synthase (n-C10:0) (3OAS100), EC 2.3.1.86
   H+ + Malonyl-[acyl-carrier protein] + Octanoyl-ACP (n-C8:0ACP) -> 3-Oxodecanoyl-[acyl-carrier protein] + acyl carrier protein + CO2  (cytosol)
   Genes: g.207277.CDS.984 and g.207277.CDS.1444

139. 3-oxoacyl-[acyl-carrier-protein] reductase (n-C10:0) (3OAR100), EC 1.1.1.100, 2.3.1.-, 2.3.1.85
   3-Oxodecanoyl-[acyl-carrier protein] + H+ + NADPH <-> (R)-3-Hydroxydecanoyl-[acyl-carrier protein] + NADP+  (cytosol)
   Genes: g.207277.CDS.1837 or g.207277.CDS.167 or g.207277.CDS.1805 or g.207277.CDS.80

140. 3-hydroxyacyl-[acyl-carrier-protein] dehydratase (n-C10:0) (3HAD100), EC 2.3.1.-, 2.3.1.85, 2.3.1.86
   (R)-3-Hydroxydecanoyl-[acyl-carrier protein] -> H2O + trans-Dec-2-enoyl-[acyl-carrier protein]  (cytosol)
   Genes: g.207277.CDS.1442

141. enoyl-[acyl-carrier-protein] reductase (NADH) (n-C10:0) (EAR100x), EC 2.3.1.-
   H+ + NADH + trans-Dec-2-enoyl-[acyl-carrier protein] -> Decanoyl-ACP (n-C10:0ACP) + NAD+  (cytosol)
   Genes: g.207277.CDS.1232

142. 3-oxoacyl-[acyl-carrier-protein] synthase (n-C12:0) (3OAS120), EC 2.3.1.86
   Decanoyl-ACP (n-C10:0ACP) + H+ + Malonyl-[acyl-carrier protein] -> 3-Oxododecanoyl-[acyl-carrier protein] + acyl carrier protein + CO2  (cytosol)
   Genes: g.207277.CDS.1444 and g.207277.CDS.984

143. 3-oxoacyl-[acyl-carrier-protein] reductase (n-C12:0) (3OAR120), EC 1.1.1.100, 2.3.1.-, 2.3.1.85
   3-Oxododecanoyl-[acyl-carrier protein] + H+ + NADPH <-> (R)-3-Hydroxydodecanoyl-[acyl-carrier protein] + NADP+  (cytosol)
   Genes: g.207277.CDS.1837 or g.207277.CDS.80 or g.207277.CDS.167 or g.207277.CDS.1805

144. 3-hydroxyacyl-[acyl-carrier-protein] dehydratase (n-C12:0) (3HAD120), EC 2.3.1.-, 2.3.1.85, 2.3.1.86
   (R)-3-Hydroxydodecanoyl-[acyl-carrier protein] -> H2O + trans-Dodec-2-enoyl-[acyl-carrier protein]  (cytosol)
   Genes: g.207277.CDS.1442

145. enoyl-[acyl-carrier-protein] reductase (NADH) (n-C12:0) (EAR120x), EC 2.3.1.-
   H+ + NADH + trans-Dodec-2-enoyl-[acyl-carrier protein] -> Dodecanoyl-ACP (n-C12:0ACP) + NAD+  (cytosol)
   Genes: g.207277.CDS.1232

146. Palmitoyl Coenzyme A Hydrolase (RE0577C)
   arachidyl coenzyme A + H2O <-> arachidate + CoA + H+  (cytosol)
   Genes: g.207277.CDS.1168